propanoate fermentation to 2-methylbutanoate in an organism or community that the file does not name
Subsystem of 4_gapfilling_aucome (AuReMe/MeneVal), a genome-scale metabolic model of an organism or community that the file does not name. It holds 3 reactions and 6 genes.

1. Probable 3-ketoacyl-CoA thiolase
   2-methylacetoacetyl-CoA + CoA ⇌ propanoyl-CoA + acetyl-CoA  (cytosol)
   Genes: (c2767) or (c4792) or (c2887)

2. Putative propionate CoA-transferase
   acetyl-CoA + propanoate ⇌ acetate + propanoyl-CoA  (cytosol)
   Genes: (c2089) or (c5024)

3. tiglyl-CoA hydratase
   (2S,3S)-3-hydroxy-2-methylbutanoyl-CoA ⇌ H2O + (E)-2-methylcrotonoyl-CoA  (cytosol)
   Genes: c5023